Cardiolipin Biosynthesis CL(18:1(9Z)/18:4(6Z,9Z,12Z,15Z)/18:2(9Z,12Z)/20:5(5Z,8Z,11Z,14Z,17Z)) (SMP0292466)

Organism: Mus musculus
Category: Metabolite Pathway / Metabolic

Summary
Cardiolipin (CL) is an important component of the inner mitochondrial membrane where it constitutes about 20% of the total lipid composition. It is essential for the optimal function of numerous enzymes that are involved in mitochondrial energy metabolism (Wikipedia). Cardiolipin biosynthesis occurs mainly in the mitochondria, but there also exists an alternative synthesis route for CDP-diacylglycerol that takes place in the endoplasmic reticulum. This second route may supplement this pathway. All membrane-localized enzymes are coloured dark green in the image. First, dihydroxyacetone phosphate (or glycerone phosphate) from glycolysis is used by the cytosolic enzyme glycerol-3-phosphate dehydrogenase [NAD(+)] to synthesize sn-glycerol 3-phosphate. Second, the mitochondrial outer membrane enzyme glycerol-3-phosphate acyltransferase esterifies an acyl-group to the sn-1 position of sn-glycerol 3-phosphate to form 1-acyl-sn-glycerol 3-phosphate (lysophosphatidic acid or LPA). Third, the enzyme 1-acyl-sn-glycerol-3-phosphate acyltransferase converts LPA into phosphatidic acid (PA or 1,2-diacyl-sn-glycerol 3-phosphate) by esterifying an acyl-group to the sn-2 position of the glycerol backbone. PA is then transferred to the inner mitochondrial membrane to continue cardiolipin synthesis. Fourth, magnesium-dependent phosphatidate cytidylyltransferase catalyzes the conversion of PA into CDP-diacylglycerol. Fifth, CDP-diacylglycerol--glycerol-3-phosphate 3-phosphatidyltransferase synthesizes phosphatidylglycerophosphate (PGP). Sixth, phosphatidylglycerophosphatase and protein-tyrosine phosphatase dephosphorylates PGP to form phosphatidylglycerol (PG). Last, cardiolipin synthase catalyzes the synthesis of cardiolipin by transferring a phosphatidyl group from a second CDP-diacylglycerol to PG. It requires a divalent metal cation cofactor.

Proteins
Glycerol-3-phosphate dehydrogenase [NAD(+)], cytoplasmic (Gpd1, P13707); Glycerol-3-phosphate dehydrogenase [NAD(+)], cytoplasmic (Gpd1, Q5DTS5); 1-Acyl-sn-glycerol-3-phosphate acyltransferase epsilon (Agpat5, Q9D1E8); 1-acyl-sn-glycerol-3-phosphate acyltransferase epsilon (Agpat5, Q8CGN6); Phosphatidate cytidylyltransferase 2 (Cds2, Q99L43); Phosphatidate cytidylyltransferase 2 (Cds2, Q6NSU1); CDP-diacylglycerol--glycerol-3-phosphate 3-phosphatidyltransferase, mitochondrial (Pgs1, Q8BHF7); CDP-diacylglycerol--glycerol-3-phosphate 3-phosphatidyltransferase, mitochondrial (Pgs1, Q8R4R7); Phosphatidylglycerophosphatase and protein-tyrosine phosphatase 1 (Ptpmt1, Q66GT5); Phosphatidylglycerophosphatase and protein-tyrosine phosphatase 1 (Ptpmt1, Q9D622); Glycerol-3-phosphate acyltransferase; Cardiolipin synthase

Genes in the diagram
Gpam, Crls1

Metabolites
CDP-DG(18:2(9Z,12Z)/20:5(5Z,8Z,11Z,14Z,17Z)); Coenzyme A; Cytidine monophosphate; Cytidine triphosphate; Dihydroxyacetone phosphate; Glycerol 3-phosphate; Hydrogen Ion; LysoPA(18:1(9Z)/0:0); NAD; NADH; Oleoyl-CoA; PA(18:1(9Z)/18:4(6Z,9Z,12Z,15Z)); PG(16:0/16:0); Phosphate; Pyrophosphate; Stearidonoyl-CoA; Water

Reactions among these elements
1. Dihydroxyacetone phosphate + NADH => Glycerol 3-phosphate + NAD; enzyme: Glycerol-3-phosphate dehydrogenase [NAD(+)], cytoplasmic (Gpd1)
2. Oleoyl-CoA + Glycerol 3-phosphate => Coenzyme A + LysoPA(18:1(9Z)/0:0); enzyme: Glycerol-3-phosphate acyltransferase (Gpam), glycerol-3-phosphate acyltransferase
3. LysoPA(18:1(9Z)/0:0) + Stearidonoyl-CoA => Coenzyme A + PA(18:1(9Z)/18:4(6Z,9Z,12Z,15Z)); enzyme: 1-Acyl-sn-glycerol-3-phosphate acyltransferase epsilon

References
PMID 3027100, PMID 3755721, PMID 3015943, PMID 1721057, PMID 16682971, PMID 16141072